One subsystem of SRR22360832_bin.28 (ParkinsonLab/Chicken_microbiome), a genome-scale metabolic model of an organism or community that the file does not name: 4 reactions and 1 gene.

1. 1,2-Ethanediol:NAD+ oxidoreductase, EC 1.1.1.77
   NAD + 1,2-Ethanediol ⇌ H+ + NADH + Glycolaldehyde  (cytosol)
   Genes: k141_157282_17584_15434
   KEGG R01781; MetaNetX MNXR107167

2. Propane-1,2-diol:NAD+ oxidoreductase, EC 1.1.1.77
   NAD + 1,2-Propanediol ⇌ H+ + NADH + L-Lactaldehyde  (cytosol)
   Genes: k141_157282_17584_15434
   KEGG R02257; MetaNetX MNXR107413

3. (S)-Propane-1,2-diol:NAD+ oxidoreductase, EC 1.1.1.77
   NAD + (2S)-propane-1,2-diol ⇌ H+ + NADH + L-Lactaldehyde  (cytosol)
   Genes: k141_157282_17584_15434

4. (R)-Propane-1,2-diol:NAD+ oxidoreductase, EC 1.1.1.77
   NAD + (R)-1,2-Propanediol ⇌ H+ + NADH + D-Lactaldehyde  (cytosol)
   Genes: k141_157282_17584_15434
   KEGG R03080; MetaNetX MNXR95713

Subsystem: ethylene glycol degradation